One carbon pool by folate in an organism or community that the file does not name
Subsystem of Automatically generated from KEGG database (SysBioChalmers/RAVEN), a genome-scale metabolic model of an organism or community that the file does not name. It holds 51 reactions.

1. ATP:L-methionine S-adenosyltransferase, EC 2.5.1.6
   Phosphate + PPi + S-Adenosyl-L-methionine <-> H2O + ATP + L-Methionine

2. 5-methyltetrahydrofolate:L-homocysteine S-methyltransferase, EC 2.1.1.13
   Homocysteine + 5-Methyltetrahydrofolate <-> L-Methionine + Tetrahydrofolate

3. trimethylaminoacetate:L-homosysteine S-methyltransferase, EC 2.1.1.5
   Homocysteine + BET <-> L-Methionine + Dimethylglycine

4. S-methyl-L-methionine:L-homocysteine S-methyltransferase, EC 2.1.1.10
   Homocysteine + S-Methyl-L-methionine <-> 2 L-Methionine

5. N,N-dimethylglycine,5,6,7,8-tetrahydrofolate:oxygen oxidoreductase (demethylating,5,10-methylenetetrahydrofolate-forming), EC 1.5.3.10
   O2 + Tetrahydrofolate + Dimethylglycine <-> H2O2 + 5-10-Methylenetetrahydrofolate + Sarcosine

6. sarcosine:electron-transfer flavoprotein oxidoreductase (demethylating), EC 1.5.8.3
   Tetrahydrofolate + Sarcosine + Electron-transferring flavoprotein <-> Glycine + 5-10-Methylenetetrahydrofolate + Reduced electron-transferring flavoprotein

7. S-adenosyl-L-methionine:glycine N-methyltransferase, EC 2.1.1.20, 2.1.1.156, 2.1.1.162
   S-Adenosyl-L-methionine + Glycine <-> S-Adenosyl-homocysteine + Sarcosine

8. S-adenosyl-L-homocysteine hydrolase, EC 3.13.2.1
   H2O + S-Adenosyl-homocysteine <-> Homocysteine + Adenosine

9. L-serine hydro-lyase (adding homocysteine; L-cystathionine-forming), EC 4.2.1.22
   L-Serine + Homocysteine <-> H2O + (2R)-2-azaniumyl-4-{[(2R)-2-azaniumyl-2-carboxylatoethyl]sulfanyl}butanoate

10. L-cystathionine cysteine-lyase (deaminating; 2-oxobutanoate-forming), EC 4.4.1.1
   H2O + (2R)-2-azaniumyl-4-{[(2R)-2-azaniumyl-2-carboxylatoethyl]sulfanyl}butanoate <-> NH3 + L-Cysteine + 2-Oxobutyrate

11. N,N-dimethylglycine,5,6,7,8-tetrahydrofolate:electron-transferflavoprotein oxidoreductase (demethylating,5,10-methylenetetrahydrofolate-forming), EC 1.5.8.4
   Tetrahydrofolate + Dimethylglycine + Electron-transferring flavoprotein <-> 5-10-Methylenetetrahydrofolate + Sarcosine + Reduced electron-transferring flavoprotein

12. 5,10-methylenetetrahydrofolate:glycine hydroxymethyltransferase, EC 2.1.2.1
   H2O + Glycine + 5-10-Methylenetetrahydrofolate <-> L-Serine + Tetrahydrofolate

13. 5,6,7,8-tetrahydrofolate:NAD+ oxidoreductase, EC 1.5.1.3
   NAD + Tetrahydrofolate <-> NADH + H+ + Dihydrofolate

14. 5,6,7,8-tetrahydrofolate:NADP+ oxidoreductase, EC 1.5.1.3
   NADP + Tetrahydrofolate <-> NADPH + H+ + Dihydrofolate

15. 5,10-methylenetetrahydrofolate:dUMP C-methyltransferase, EC 2.1.1.45
   5-10-Methylenetetrahydrofolate + dUMP <-> dTMP + Dihydrofolate

16. 5,10-methylenetetrahydrofolate,NADPH:dUMP C-methyltransferase, EC 2.1.1.148
   NADPH + H+ + 5-10-Methylenetetrahydrofolate + dUMP <-> NADP + Tetrahydrofolate + dTMP

17. 5,6,7,8-tetrahydrofolate:NAD+ oxidoreductase, EC 1.5.1.3
   2 NAD + Tetrahydrofolate <-> 2 NADH + 2 H+ + Folate

18. 5,6,7,8-tetrahydrofolate:NADP+ oxidoreductase, EC 1.5.1.3
   2 NADP + Tetrahydrofolate <-> 2 NADPH + 2 H+ + Folate

19. dihydrofolate:NAD+ oxidoreductase, EC 1.5.1.3
   NAD + Dihydrofolate <-> NADH + H+ + Folate

20. dihydrofolate:NADP+ oxidoreductase, EC 1.5.1.3
   NADP + Dihydrofolate <-> NADPH + H+ + Folate

21. 10-formyltetrahydrofolate:NADP+ oxidoreductase, EC 1.5.1.6
   H2O + NADP + 10-Formyltetrahydrofolate <-> NADPH + CO2 + H+ + Tetrahydrofolate

22. formate:tetrahydrofolate ligase (ADP-forming), EC 6.3.4.3
   ATP + Formate + Tetrahydrofolate <-> ADP + Phosphate + 10-Formyltetrahydrofolate

23. 10-formyltetrahydrofolate amidohydrolase, EC 3.5.1.10
   H2O + 10-Formyltetrahydrofolate <-> Formate + Tetrahydrofolate

24. glycine:NAD+ 2-oxidoreductase (tetrahydrofolate-methylene-adding);, EC 1.4.1.27
   NAD + Glycine + Tetrahydrofolate <-> NADH + CO2 + NH3 + H+ + 5-10-Methylenetetrahydrofolate

25. 5-methyltetrahydrofolate:ferredoxin oxidoreductase, EC 1.5.7.1
   2 H+ + 2 Reducedferredoxin + 5-10-Methylenetetrahydrofolate <-> 2 Oxidizedferredoxin + 5-Methyltetrahydrofolate

26. choline,reduced-ferredoxin:oxygen oxidoreductase, EC 1.14.15.7
   O2 + 2 H+ + Choline + 2 Reducedferredoxin <-> 2 H2O + 2 Oxidizedferredoxin + Betaine aldehyde

27. choline:oxygen 1-oxidoreductase, EC 1.1.3.17
   O2 + Choline <-> H2O2 + Betaine aldehyde

28. choline:acceptor 1-oxidoreductase, EC 1.1.99.1
   A + Choline <-> AH2 + Betaine aldehyde

29. p-cumic alcohol:NAD+ oxidoreductase, EC 1.2.1.8
   H2O + NAD + Betaine aldehyde <-> NADH + 2 H+ + BET

30. p-cumic alcohol:NADP+ oxidoreductase, EC 1.2.1.8
   H2O + NADP + Betaine aldehyde <-> NADPH + 2 H+ + BET

31. betaine aldehyde:oxygen oxidoreductase, EC 1.1.3.17
   H2O + O2 + Betaine aldehyde <-> H2O2 + BET

32. choline dehydrogenase, EC 1.1.1.1
   NAD + Choline <-> NADH + H+ + Betaine aldehyde

33. 5-methyltetrahydrofolate:NADP+ oxidoreductase, EC 1.5.1.20, 1.5.1.53
   NADP + 5-Methyltetrahydrofolate <-> NADPH + H+ + 5-10-Methylenetetrahydrofolate

34. 5,10-methylenetetrahydrofolate:NAD+ oxidoreductase, EC 1.5.1.15
   NAD + 5-10-Methylenetetrahydrofolate <-> NADH + 5-10-Methenyltetrahydrofolate

35. 5,10-methylenetetrahydrofolate:NADP+ oxidoreductase, EC 1.5.1.5
   NADP + 5-10-Methylenetetrahydrofolate <-> NADPH + 5-10-Methenyltetrahydrofolate

36. 5,10-methenyltetrahydrofolate 5-hydrolase (decyclizing), EC 3.5.4.9
   H2O + 5-10-Methenyltetrahydrofolate <-> H+ + 10-Formyltetrahydrofolate

37. 10-formyltetrahydrofolate:5'-phosphoribosylglycinamide formyltransferase, EC 2.1.2.2
   10-Formyltetrahydrofolate + GAR <-> Tetrahydrofolate + N-Formyl-GAR

38. 5,10-methylenetetrahydrofolate:D-alanine 2-hydroxymethyltransferase, EC 2.1.2.7
   H2O + D-Alanine + 5-10-Methylenetetrahydrofolate <-> Tetrahydrofolate + 2-Methylserine

39. 5,10-methylenetetrahydrofolate:deoxycytidylate 5-hydroxymethyltransferase, EC 2.1.2.8
   H2O + 5-10-Methylenetetrahydrofolate + dCMP <-> Tetrahydrofolate + 5-Hydroxymethyldeoxycytidylate

40. 5-formiminotetrahydrofolate:L-glutamate N-formiminotransferase, EC 2.1.2.5
   L-Glutamate + 5-Formiminotetrahydrofolate <-> Tetrahydrofolate + N-Formimino-L-glutamate

41. 5-methyltetrahydrofolate:corrinoid/iron-sulfur protein methyltransferase;, EC 2.1.1.258, 2.1.1.378, 2.1.1.385, 2.1.1.389
   H+ + 5-Methyltetrahydrofolate + Corrinoid <-> Tetrahydrofolate + Methylcorrinoid

42. trimethylsulfonium:tetrahydrofolate N-methyltransferase, EC 2.1.1.19
   Tetrahydrofolate + Trimethylsulfonium <-> 5-Methyltetrahydrofolate + Methyl sulfide

43. 5-methyltetrahydrofolate:NAD+ oxidoreductase, EC 1.5.1.20, 1.5.1.54
   NAD + 5-Methyltetrahydrofolate <-> NADH + H+ + 5-10-Methylenetetrahydrofolate

44. [protein]-S8-aminomethyldihydrolipoyllysine:tetrahydrofolate aminomethyltransferase (ammonia-forming), EC 2.1.2.10
   Tetrahydrofolate + S-Aminomethyldihydrolipoylprotein <-> NH3 + 5-10-Methylenetetrahydrofolate + Dihydrolipolprotein

45. 5-formiminotetrahydrofolate:glycine N-formiminotransferase, EC 2.1.2.4
   Glycine + 5-Formiminotetrahydrofolate <-> Tetrahydrofolate + Formiminoglycine

46. 5-formyltetrahydrofolate:L-glutamate N-formiminotransferase, EC 2.1.2.5
   L-Glutamate + 5-Formyltetrahydrofolate <-> Tetrahydrofolate + N-Formyl-L-glutamate

47. rxn03005, EC 2.1.2.2
   H2O + 5-10-Methenyltetrahydrofolate + GAR <-> Tetrahydrofolate + N-Formyl-GAR

48. 10-formyltetrahydrofolate:5'-phosphoribosyl-5-amino-4-imidazolecarboxamide formyltransferase, EC 2.1.2.3
   10-Formyltetrahydrofolate + AICAR <-> Tetrahydrofolate + FAICAR

49. S-aminomethyldihydrolipoylprotein:(6S)-tetrahydrofolate aminomethyltransferase (ammonia-forming), EC 2.1.2.10
   H2O + 5-10-Methenyltetrahydrofolate -> 5-Formyltetrahydrofolate

50. 5-formyltetrahydrofolate cyclo-ligase (ADP-forming), EC 6.3.3.2
   ATP + H+ + 5-Formyltetrahydrofolate <-> ADP + Phosphate + 5-10-Methenyltetrahydrofolate

51. 5-formiminotetrahydrofolate ammonia-lyase (cyclizing), EC 4.3.1.4
   H+ + 5-Formiminotetrahydrofolate <-> NH3 + 5-10-Methenyltetrahydrofolate